KBase model GCF_001483865.1: Sulfur metabolism
Organism: Roseateles depolymerans
3 reactions and 2 genes.
The model file names no subsystems; reactions are grouped by the subsystem or pathway that their identifiers have in BiGG, VMH, KEGG or MetaCyc, so a group may be only a fragment of its pathway.

1. AMP,sulfite:thioredoxin-disulfide oxidoreductase(adenosine-5'-phosphosulfate-forming), EC 1.8.4.10
   APS + trdrd -> AMP + H+ + Sulfite + trdox  (cytosol)
   Genes: RD2015_RS19510

2. hydrogen-sulfide:NADP+ oxidoreductase, EC 1.8.1.2, 1.8.2.2
   3 H2O + 3 NADP + H2S <-> 3 NADPH + 3 H+ + Sulfite  (cytosol)
   Genes: RD2015_RS19500

3. adenosine 3',5'-bisphosphate,sulfite:oxidized-thioredoxin oxidoreductase (3'-phosphoadenosine-5'-phosphosulfate -forming), EC 1.8.4.8
   3-phosphoadenylylsulfate + trdrd -> Adenosine 3-5-bisphosphate + H+ + Sulfite + trdox  (cytosol)
   Genes: RD2015_RS19510